One subsystem of Path2Models BMID000000142623, a genome-scale metabolic model of Staphylococcus aureus subsp. aureus T0131: 1 reaction and 1 gene.
The model assigns no subsystems; reactions are grouped by the KEGG pathway of their KEGG reaction, so a group may be only a fragment of its pathway. Arrows are two-way because the pipeline did not curate directions.

reaction | equation | compartment | EC | gene rule | PMID
delta2-isopentenyl-diphosphate:tRNA isopentenyltransferase | Dimethylallyl diphosphate + polynucleotide <-> diphosphate(3-) + tRNA containing 6-isopentenyladenosine | intracellular | 2.5.1.75, 2.5.1.8 | SAT0131_01359 | -

Subsystem: Zeatin biosynthesis